iCN718 strain model 405416.6: Biotin metabolism
Organism: Acinetobacter baumannii strain 405416.6
6 reactions and 5 genes.

1. 8-amino-7-oxononanoate synthase (AOXSr), EC 2.3.1.47
   L-Alanine + H+ + Pimeloyl-CoA ⇌ 8-Amino-7-oxononanoate + CO2 + CoA  (cytosol)
   Genes: ABAYE3003

2. Adenosylmethionine-8-amino-7-oxononanoate transaminase (AMAOTr), EC 2.6.1.62
   8-Amino-7-oxononanoate + S-Adenosyl-L-methionine ⇌ S-Adenosyl-4-methylthio-2-oxobutanoate + 7,8-Diaminononanoate  (cytosol)
   Genes: ABAYE3004

3. Dethiobiotin synthase (DBTS), EC 6.3.3.3
   ATP C10H12N5O13P3 + CO2 + 7,8-Diaminononanoate → ADP C10H12N5O10P2 + Dethiobiotin + 3 H+ + Phosphate  (cytosol)
   Genes: ABAYE3001

4. Biotin synthase (BTS3r), EC 2.8.1.6
   Dethiobiotin + 2 Sulfur → Biotin + Hydrogen sulfide  (cytosol)
   Genes: ABAYE2129

5. Biotin acetyl CoA carboxylase ligase (BACCL), EC 6.2.1.11, 6.3.4.10, 6.3.4.11
   ATP C10H12N5O13P3 + Biotin + H+ → Biotinyl 5 AMP C20H27N7O9PS + Diphosphate  (cytosol)
   Genes: ABAYE3015

6. BACCL2
   Apo carboxylase + Biotinyl 5 AMP C20H27N7O9PS + Holo carboxylase → AMP C10H12N5O7P  (cytosol)
   Genes: ABAYE3015